Pantothenate and CoA biosynthesis in Salmonella choleraesuis (strain SC-B67)
Subsystem of Path2Models BMID000000140449, a genome-scale metabolic model of Salmonella choleraesuis (strain SC-B67). It holds 22 reactions and 42 genes.
The model assigns no subsystems; reactions are grouped by the KEGG pathway of their KEGG reaction, so a group may be only a fragment of its pathway. Arrows are two-way because the pipeline did not curate directions.

- H(+) + 2 pyruvate <=> CO(2) + 2-acetyllactate in the intracellular. pyruvate:pyruvate acetaldehydetransferase (decarboxylating) (EC 2.2.1.6, 4.1.3.18), encoded by SC0113 or SC0114 or SC3715 or SC3716 or SC3807 or MetaCyc_GH9O_146_MONOMER or MetaCyc_GH9O_147_MONOMER or MetaCyc_GH9O_4707_MONOMER or MetaCyc_GH9O_4708_MONOMER or MetaCyc_GH9O_4836_MONOMER or MetaCyc_GH9O_4837_MONOMER.
- H(+) + 2-acetyllactate + NADPH <=> NADP(+) + 2,3-dihydroxy-3-methylbutanoate in the intracellular. 2,3-Dihydroxy-3-methylbutanoate:NADP+ oxidoreductase (isomerizing) (EC 1.1.1.86), encoded by SC3814 or MetaCyc_GH9O_4844_MONOMER.
- 2,3-dihydroxy-3-methylbutanoate <=> H2O + 3-methyl-2-oxobutanoate in the intracellular. 2,3-Dihydroxy-3-methylbutanoate hydro-lyase (EC 4.2.1.9), encoded by SC3809 or MetaCyc_GH9O_4839_MONOMER.
- 3-methyl-2-oxobutanoate + L-glutamate <=> L-valine zwitterion + 2-oxoglutarate in the intracellular. L-Valine:2-oxoglutarate aminotransferase (EC 2.6.1.42, 2.6.1.6), encoded by SC3808 or SC2332 or MetaCyc_GH9O_4838_MONOMER.
- (6R)-5,10-methylenetetrahydrofolate + H2O + 3-methyl-2-oxobutanoate <=> (6S)-5,6,7,8-tetrahydrofolate + 2-dehydropantoate in the intracellular. 5,10-Methylenetetrahydrofolate:3-methyl-2-oxobutanoate hydroxymethyltransferase (EC 2.1.2.11), encoded by SC0182 or MetaCyc_GH9O_224_MONOMER.
- H(+) + NADPH + 2-dehydropantoate <=> NADP(+) + (R)-pantoate in the intracellular. (R)-Pantoate:NADP+ 2-oxidoreductase (EC 1.1.1.169), encoded by SC0475 or SC2568 or MetaCyc_GH9O_351_MONOMER.
- H(+) + diphosphate(3-) + AMP + (R)-pantothenate <=> beta-alanine zwitterion + ATP + (R)-pantoate in the intracellular. (R)-Pantoate:beta-alanine ligase (AMP-forming) (EC 6.3.2.1), encoded by SC0181 or MetaCyc_GH9O_222_MONOMER.
- H(+) + L-aspartate(1-) <=> CO(2) + beta-alanine zwitterion in the intracellular. L-aspartate 1-carboxy-lyase (beta-alanine-forming) (EC 4.1.1.11, 4.1.1.15), encoded by SC0180 or MetaCyc_GH9O_221_MONOMER.
- H2O + (R)-pantothenate <=> beta-alanine zwitterion + (R)-pantoate in the intracellular. Pantothenate amidohydrolase (EC 3.5.1.22), encoded by SC0181.
- H(+) + diphosphate(3-) + AMP + (R)-4'-phosphopantothenate <=> beta-alanine zwitterion + (R)-4-phosphonatopantoate + ATP in the intracellular. (R)-4-phosphopantoate:beta-alanine ligase (AMP-forming) (EC 6.3.2.36), encoded by MetaCyc_GH9O_4618_MONOMER.
- H(+) + N-[(R)-4-phosphonatopantothenoyl]-L-cysteinate <=> CO(2) + D-pantetheine 4'-phosphate in the intracellular. N-[(R)-4'-Phosphopantothenoyl]-L-cysteine carboxy-lyase (EC 4.1.1.36), encoded by SC3653 or MetaCyc_GH9O_4618_MONOMER.
- H2O + holo-[acyl-carrier protein] <=> apo-[acyl-carrier protein] + D-pantetheine 4'-phosphate in the intracellular. [Acyl-carrier-protein] 4'-pantetheine-phosphohydrolase (EC 3.1.4.14), encoded by SC0445 or MetaCyc_GH9O_3177_MONOMER.
- CoA + apo-[acyl-carrier protein] <=> adenosine 3',5'-bisphosphate + holo-[acyl-carrier protein] in the intracellular. CoA:apo-[acyl-carrier-protein] pantetheinephosphotransferase (EC 2.7.8.-, 2.7.8.7), encoded by SC2572 or SC3512 or MetaCyc_GH9O_347_MONOMER or MetaCyc_GH9O_4438_MONOMER.
- H(+) + D-pantetheine 4'-phosphate + ADP <=> pantetheine + ATP in the intracellular. ATP:pantothenate 4'-phosphotransferase (EC 2.7.1.33, 2.7.1.34), encoded by SC4027.
- H(+) + ATP + D-pantetheine 4'-phosphate <=> diphosphate(3-) + 3'-dephospho-CoA(2-) in the intracellular. ATP:pantetheine-4'-phosphate adenylyltransferase (EC 2.7.7.3), encoded by SC3648 or MetaCyc_GH9O_4613_MONOMER.
- H(+) + CoA + ADP <=> ATP + 3'-dephospho-CoA(2-) in the intracellular. ATP:dephospho-CoA 3'-phosphotransferase (EC 2.7.1.24), encoded by SC0139 or MetaCyc_GH9O_174_MONOMER.
- H2O + 3'-dephospho-CoA(2-) <=> 2 H(+) + AMP + D-pantetheine 4'-phosphate in the intracellular. Dephospho-CoA nucleotidohydrolase (EC 3.6.1.9), encoded by SC3648.
- H(+) + diphosphate(3-) + AMP + N-[(R)-4-phosphonatopantothenoyl]-L-cysteinate <=> ATP + (R)-4'-phosphopantothenate + L-cysteine zwitterion in the intracellular. (R)-4'-Phosphopantothenate:L-cysteine ligase (EC 6.3.2.5), encoded by SC3653.
- (R)-4'-phosphopantothenate + L-cysteine zwitterion + CTP(3-) <=> H(+) + diphosphate(3-) + CMP + N-[(R)-4-phosphonatopantothenoyl]-L-cysteinate in the intracellular. (R)-4'-Phosphopantothenate:L-cysteine ligase (EC 6.3.2.5), encoded by SC3653 or MetaCyc_GH9O_4618_MONOMER.
- H(+) + N-[(R)-4-phosphonatopantothenoyl]-L-cysteinate + ADP <=> ATP + N-[(R)-pantothenoyl]-L-cysteinate in the intracellular. ATP:pantothenate 4'-phosphotransferase (EC 2.7.1.33), encoded by SC4027.
- H(+) + (R)-4'-phosphopantothenate + ADP <=> ATP + (R)-pantothenate in the intracellular. ATP:pantothenate 4'-phosphotransferase (EC 2.7.1.33), encoded by SC4027 or MetaCyc_GH9O_5116_MONOMER.
- H(+) + NADH(2-) + uracil <=> 5,6-dihydrouracil + NAD(+) in the intracellular. 5,6-Dihydrouracil:NAD+ oxidoreductase (EC 1.3.1.1), encoded by MetaCyc_GH9O_827_MONOMER.